One subsystem of AGORA2 Staphylococcus capitis QN1, a genome-scale metabolic model of Staphylococcus capitis QN1, version 2.01: 7 reactions and 4 genes.

1. 5-aminosalicylic acid acetylation
   5-Aminosalicylic Acid (Mesalamine) [extracellular space] + Acetyl-CoA [cytosol] → N-Acetyl-5-Aminosalicylic Acid [extracellular space] + CoA [cytosol]
   Genes: 1189311.3.1045_49.peg

2. Glycerone Phosphate Phosphohydrolase (Fostamatinib)
   O2 [extracellular space] + R788 (Fostamatinib) [extracellular space] → CO2 [extracellular space] + H+ [cytosol] + phosphate [cytosol] + R406 [extracellular space]
   Genes: 1189311.3.1155.peg

3. Chloramphenicol Microbiota nitroreduction
   Chloramphenicol + H+ + NADPH ⇌ H2O + NADP+ + Nitrosochloramphenicol  (cytosol)
   Genes: 1189311.3.1303.peg

4. Clonazepam Microbiota nitroreduction
   Clonazepam + 3 H+ + 3 NADPH ⇌ 7-Aminoclonazepam + 2 H2O + 3 NADP+  (cytosol)
   Genes: 1189311.3.1303.peg

5. Cytidine Deaminase (Gemcitabine)
   Gemcitabine + H2O + H+ → 2,2-Difluorodeoxyuridine + Ammonium  (cytosol)
   Genes: 1189311.3.328.peg

6. 5-aminosalicylic acid acetylation
   Acetyl-CoA [cytosol] + Isoniazid [extracellular space] ⇌ N-Acetylisoniazid [extracellular space] + CoA [cytosol]
   Genes: 1189311.3.1045_49.peg

7. Nitrazepam Microbiota nitroreduction
   3 H+ + 3 NADPH + Nitrazepam, Benzalin, Neozepam ⇌ 7-Amino Nitrozepam + 2 H2O + 3 NADP+  (cytosol)
   Genes: 1189311.3.1303.peg

Genes: 1189311.3.1045_49.peg, 1189311.3.1155.peg, 1189311.3.1303.peg, 1189311.3.328.peg

Subsystem: Drug metabolism